ecModel_batch (SysBioChalmers/EnzymeConstrained_humanModels): Beta-alanine metabolism
Organism: Homo sapiens
20 reactions and 12 genes.

1. (No1) (HMR_4078No1)
   H2O [cytosol] + O2 [cytosol] + spermine [cytosol] + 3.6792e-05 prot_Q9NWM0 [extracellular] => 3-amino-propanal [cytosol] + H2O2 [cytosol] + spermidine [cytosol]
   Genes: SMOX

2. (arm) (arm_HMR_4079)
   3-amino-propanal + H2O + NADP+ => pmet_HMR_4079  (cytosol)
   Genes: ALDH3A2 or ALDH2 or ALDH1B1 or ALDH9A1 or ALDH7A1

3. (No1) (HMR_4079No1)
   7.4873e-05 prot_P51648 [extracellular] + pmet_HMR_4079 [cytosol] => beta-alanine [cytosol] + 2 H+ [cytosol] + NADPH [cytosol]
   Genes: ALDH3A2

4. (No2) (HMR_4079No2)
   7.4873e-05 prot_P05091 [extracellular] + pmet_HMR_4079 [cytosol] => beta-alanine [cytosol] + 2 H+ [cytosol] + NADPH [cytosol]
   Genes: ALDH2

5. (No3) (HMR_4079No3)
   7.4873e-05 prot_P30837 [extracellular] + pmet_HMR_4079 [cytosol] => beta-alanine [cytosol] + 2 H+ [cytosol] + NADPH [cytosol]
   Genes: ALDH1B1

6. (No4) (HMR_4079No4)
   7.4873e-05 prot_P49189 [extracellular] + pmet_HMR_4079 [cytosol] => beta-alanine [cytosol] + 2 H+ [cytosol] + NADPH [cytosol]
   Genes: ALDH9A1

7. (No5) (HMR_4079No5)
   1.0064e-06 prot_P49419 [extracellular] + pmet_HMR_4079 [cytosol] => beta-alanine [cytosol] + 2 H+ [cytosol] + NADPH [cytosol]
   Genes: ALDH7A1

8. (arm) (arm_HMR_7993)
   3-amino-propanal + H2O + NAD+ => pmet_HMR_7993  (cytosol)
   Genes: ALDH3A2 or ALDH2 or ALDH1B1 or ALDH9A1 or ALDH7A1

9. (No1) (HMR_7993No1)
   7.9365e-05 prot_P51648 [extracellular] + pmet_HMR_7993 [cytosol] => beta-alanine [cytosol] + 2 H+ [cytosol] + NADH [cytosol]
   Genes: ALDH3A2

10. (No2) (HMR_7993No2)
   7.9365e-05 prot_P05091 [extracellular] + pmet_HMR_7993 [cytosol] => beta-alanine [cytosol] + 2 H+ [cytosol] + NADH [cytosol]
   Genes: ALDH2

11. (No3) (HMR_7993No3)
   7.9365e-05 prot_P30837 [extracellular] + pmet_HMR_7993 [cytosol] => beta-alanine [cytosol] + 2 H+ [cytosol] + NADH [cytosol]
   Genes: ALDH1B1

12. (No4) (HMR_7993No4)
   7.9365e-05 prot_P49189 [extracellular] + pmet_HMR_7993 [cytosol] => beta-alanine [cytosol] + 2 H+ [cytosol] + NADH [cytosol]
   Genes: ALDH9A1

13. (No5) (HMR_7993No5)
   7.9365e-05 prot_P49419 [extracellular] + pmet_HMR_7993 [cytosol] => beta-alanine [cytosol] + 2 H+ [cytosol] + NADH [cytosol]
   Genes: ALDH7A1

14. (No1) (HMR_4174No1)
   aspartate [cytosol] + H+ [cytosol] + 3.6075e-05 prot_Q99259 [extracellular] => beta-alanine [cytosol] + CO2 [cytosol]
   Genes: GAD1

15. (No1) (HMR_4427No1)
   carnosine [cytosol] + H2O [cytosol] + 4.4803e-06 prot_Q96KP4 [extracellular] => beta-alanine [cytosol] + histidine [cytosol]
   Genes: CNDP2

16. (No1) (HMR_4689No1)
   4-aminobutanal [cytosol] + H2O [cytosol] + NAD+ [cytosol] + 7.9365e-05 prot_P49189 [extracellular] => 4-aminobutyrate [cytosol] + 2 H+ [cytosol] + NADH [cytosol]
   Genes: ALDH9A1

17. (No1) (HMR_7992No1)
   1,3-diaminopropane [cytosol] + H2O [cytosol] + O2 [cytosol] + 2.5253e-06 prot_O75106 [extracellular] => 3-amino-propanal [cytosol] + H+ [cytosol] + H2O2 [cytosol] + NH3 [cytosol]
   Genes: AOC2

18. 1, 3-Diaminopropane:Oxygen Oxidoreductase (Deaminating) (No1) (13DAMPPOXNo1)
   1,3-diaminopropane [cytosol] + H2O [cytosol] + O2 [cytosol] + 2.5253e-06 prot_O75106 [extracellular] => 3-amino-propanal [cytosol] + H2O2 [cytosol] + NH4+ [cytosol]
   Genes: AOC2

19. (No1) (HMR_4735No1)
   acrylyl-CoA [mitochondria] + H2O [mitochondria] + 4.9017e-08 prot_P30084 [extracellular] + 4.9017e-08 prot_P40939 [extracellular] + 4.9017e-08 prot_Q08426 [extracellular] => 3-hydroxypropionyl-CoA [mitochondria]
   Genes: HADHA and EHHADH and ECHS1

20. (reversible) (No1) (HMR_4735_REVNo1)
   3-hydroxypropionyl-CoA [mitochondria] + 4.9017e-08 prot_P30084 [extracellular] + 4.9017e-08 prot_P40939 [extracellular] + 4.9017e-08 prot_Q08426 [extracellular] => acrylyl-CoA [mitochondria] + H2O [mitochondria]
   Genes: HADHA and EHHADH and ECHS1